One subsystem of MIT1002_intersection_SEED_model (C-CoMP-STC/GEM-mit1002), a genome-scale metabolic model of Alteromonas macleodii: 4 reactions and 6 genes.
The model file names no subsystems; reactions are grouped by the subsystem or pathway that their identifiers have in BiGG, VMH, KEGG or MetaCyc, so a group may be only a fragment of its pathway.

1. L-Tyrosine:2-oxoglutarate aminotransferase, EC 2.6.1.1, 2.6.1.5, 2.6.1.57
   2-Oxoglutarate + L-Tyrosine ⇌ L-Glutamate + p-hydroxyphenylpyruvate  (cytosol_0)
   Genes: MIT1002_02269 or MIT1002_02634 or MIT1002_02346

2. 4 Hydroxyphenylpyruvate oxygen oxidoreductase hydroxylating decarboxylating, EC 1.13.11.27
   O2 + p-hydroxyphenylpyruvate → CO2 + Homogentisate  (cytosol_0)
   Genes: MIT1002_01553

3. chorismate pyruvate-lyase (4-hydroxybenzoate-forming), EC 4.1.3.40
   Chorismate → Pyruvate + 4-Hydroxybenzoate  (cytosol_0)
   Genes: MIT1002_00068

4. all trans octaprenyl diphosphate 4 hydroxybenzoate 3 octaprenyltransferase, EC 2.5.1.-, 2.5.1.39
   4-Hydroxybenzoate + Farnesylfarnesylgeraniol → PPi + H+ + 3-Octaprenyl-4-hydroxybenzoate  (cytosol_0)
   Genes: MIT1002_00069

Genes: MIT1002_02269, MIT1002_02634, MIT1002_02346, MIT1002_00068, MIT1002_00069, MIT1002_01553

Subsystem: Ubiquinone and other terpenoid-quinone biosynthesis